A KEGG organism pathway
Organism: Burkholderia thailandensis 2003015869 (Prokaryotes > Bacteria > Betaproteobacteria > Burkholderia)
The steps and any description are KEGG's general ones. This genome's genes are matched to them by orthology.

Reaction sequence 1
(1) Chorismate <=> 4-Hydroxybenzoate. 4-Hydroxybenzoate + Pyruvate <=> Chorismate (R01302, EC 4.1.3.40). Catalysed by chorismate lyase: DR62_2179.
(2) 4-Hydroxybenzoate + all-trans-Polyprenyl diphosphate => 4-Hydroxy-3-polyprenylbenzoate. all-trans-Polyprenyl diphosphate + 4-Hydroxybenzoate <=> 4-Hydroxy-3-polyprenylbenzoate + Diphosphate (R05000, EC 2.5.1.39). Catalysed by 4-hydroxybenzoate polyprenyltransferase: DR62_581.
(3) 4-Hydroxy-3-polyprenylbenzoate => 2-Polyprenylphenol. 2-Polyprenylphenol + CO2 <=> 4-Hydroxy-3-polyprenylbenzoate (R04985, EC 4.1.1.98). Catalysed by 4-hydroxy-3-polyprenylbenzoate decarboxylase: DR62_335; flavin prenyltransferase: DR62_803.
(4) 2-Polyprenylphenol => 2-Polyprenyl-6-hydroxyphenol. 2-Polyprenylphenol + NADPH + H+ + Oxygen <=> 2-Polyprenyl-6-hydroxyphenol + NADP+ + H2O (R08768, EC 1.14.13.240). Catalysed by 2-polyprenylphenol 6-hydroxylase: DR62_787.
(5) 2-Polyprenyl-6-hydroxyphenol => 2-Polyprenyl-6-methoxyphenol. 2-Polyprenyl-6-hydroxyphenol + S-Adenosyl-L-methionine <=> 2-Polyprenyl-6-methoxyphenol + S-Adenosyl-L-homocysteine (R08769, EC 2.1.1.222). Catalysed by 2-polyprenyl-6-hydroxyphenyl methylase / 3-demethylubiquinone-9 3-methyltransferase: DR62_221.
(6) 2-Polyprenyl-6-methoxyphenol => 2-Methoxy-6-all-trans-polyprenyl-1,4-benzoquinol. 2-Polyprenyl-6-methoxyphenol + Oxygen <=> 2-Methoxy-6-all-trans-polyprenyl-1,4-benzoquinol + H2O (R12658, EC 1.14.13.-). Catalysed by 2-octaprenyl-6-methoxyphenol hydroxylase: DR62_613.
(7) 2-Methoxy-6-all-trans-polyprenyl-1,4-benzoquinol => 5-Methoxy-2-methyl-3-(all-trans-polyprenyl)benzene-1,4-diol. S-Adenosyl-L-methionine + 2-Methoxy-6-all-trans-polyprenyl-1,4-benzoquinol <=> S-Adenosyl-L-homocysteine + 5-Methoxy-2-methyl-3-(all-trans-polyprenyl)benzene-1,4-diol (R09737, EC 2.1.1.201). Catalysed by demethylmenaquinone methyltransferase / 2-methoxy-6-polyprenyl-1,4-benzoquinol methylase: DR62_1753.
(8) 5-Methoxy-2-methyl-3-(all-trans-polyprenyl)benzene-1,4-diol => 3-Demethylubiquinol. 5-Methoxy-2-methyl-3-(all-trans-polyprenyl)benzene-1,4-diol + Reduced acceptor + Oxygen <=> 3-Demethylubiquinol + Acceptor + H2O (R12067, EC 1.14.99.60). Catalysed by 3-demethoxyubiquinol 3-hydroxylase: DR62_757.
(9) 3-Demethylubiquinol => Ubiquinol. S-Adenosyl-L-methionine + 3-Demethylubiquinol <=> S-Adenosyl-L-homocysteine + Ubiquinol (R12657, EC 2.1.1.64). Catalysed by 2-polyprenyl-6-hydroxyphenyl methylase / 3-demethylubiquinone-9 3-methyltransferase: DR62_221.

Reaction sequence 2
(1) Chorismate <=> 4-Hydroxybenzoate. Reaction R01302 (DR62_2179), as in step 1 of reaction sequence 1.
(2) 4-Hydroxybenzoate + all-trans-Polyprenyl diphosphate => 4-Hydroxy-3-polyprenylbenzoate. Reaction R05000 (DR62_581), as in step 2 of reaction sequence 1.
(3) 4-Hydroxy-3-polyprenylbenzoate => 2-Polyprenylphenol. Reaction R04985 (DR62_335, DR62_803), as in step 3 of reaction sequence 1.
(4) 2-Polyprenylphenol => 2-Polyprenyl-6-hydroxyphenol. 2-Polyprenylphenol + Prephenate + Acceptor <=> 2-Polyprenyl-6-hydroxyphenol + Phenylpyruvate + CO2 + Reduced acceptor (R13439, EC 1.97.1.15). Catalysed by 2-(all-trans-polyprenyl)phenol 6-hydroxylase (prephenate) UbiU: DR62_50; 2-(all-trans-polyprenyl)phenol 6-hydroxylase (prephenate) UbiV: DR62_49.
(5) 2-Polyprenyl-6-hydroxyphenol => 2-Polyprenyl-6-methoxyphenol. Reaction R08769 (DR62_221), as in step 5 of reaction sequence 1.
(6) 2-Polyprenyl-6-methoxyphenol => 2-Methoxy-6-all-trans-polyprenyl-1,4-benzoquinol. 2-Polyprenyl-6-methoxyphenol + Prephenate + Acceptor <=> 2-Methoxy-6-all-trans-polyprenyl-1,4-benzoquinol + Phenylpyruvate + CO2 + Reduced acceptor (R13440, EC 1.97.1.15). Catalysed by 2-(all-trans-polyprenyl)phenol 6-hydroxylase (prephenate) UbiU: DR62_50; 2-(all-trans-polyprenyl)phenol 6-hydroxylase (prephenate) UbiV: DR62_49.
(7) 2-Methoxy-6-all-trans-polyprenyl-1,4-benzoquinol => 5-Methoxy-2-methyl-3-(all-trans-polyprenyl)benzene-1,4-diol. Reaction R09737 (DR62_1753), as in step 7 of reaction sequence 1.
(8) 5-Methoxy-2-methyl-3-(all-trans-polyprenyl)benzene-1,4-diol => 3-Demethylubiquinol. 5-Methoxy-2-methyl-3-(all-trans-polyprenyl)benzene-1,4-diol + Prephenate + Acceptor <=> 3-Demethylubiquinol + Phenylpyruvate + CO2 + Reduced acceptor (R13441, EC 1.97.1.15). Catalysed by 2-(all-trans-polyprenyl)phenol 6-hydroxylase (prephenate) UbiU: DR62_50; 2-(all-trans-polyprenyl)phenol 6-hydroxylase (prephenate) UbiV: DR62_49.
(9) 3-Demethylubiquinol => Ubiquinol. Reaction R12657 (DR62_221), as in step 9 of reaction sequence 1.

Further reactions
* Chorismate <=> Isochorismate (R01717, EC 5.4.4.2). Catalysed by salicylate biosynthesis isochorismate synthase: DR62_4291.
* Demethylmenaquinol => Menaquinol. Demethylmenaquinol + S-Adenosyl-L-methionine <=> Menaquinol + S-Adenosyl-L-homocysteine (R09736, EC 2.1.1.163). Catalysed by demethylmenaquinone methyltransferase / 2-methoxy-6-polyprenyl-1,4-benzoquinol methylase: DR62_1753.
* Phylloquinone => Phylloquinol. Phylloquinone + NADH + H+ <=> Phylloquinol + NAD+ (R03816, EC 1.6.5.2). Catalysed by NAD(P)H dehydrogenase (quinone): DR62_1019, DR62_2625.
* Links 2-Polyprenyl-3-methyl-6-methoxy-1,4-benzoquinone and 2-Polyprenyl-3-methyl-5-hydroxy-6-methoxy-1,4-benzoquinone. 2-Polyprenyl-3-methyl-6-methoxy-1,4-benzoquinone + Reduced acceptor + Oxygen <=> 2-Polyprenyl-3-methyl-5-hydroxy-6-methoxy-1,4-benzoquinone + Acceptor + H2O (R08775, EC 1.14.13.-). Catalysed by 3-demethoxyubiquinol 3-hydroxylase: DR62_757.
* Menaquinone => Menaquinol. Menaquinone + H+ + NADH <=> Menaquinol + NAD+ (R02964, EC 1.6.5.2). Catalysed by NAD(P)H dehydrogenase (quinone): DR62_1019, DR62_2625.
* 3-(4-Hydroxyphenyl)pyruvate => Homogentisate. 3-(4-Hydroxyphenyl)pyruvate + Oxygen <=> Homogentisate + CO2 (R02521, EC 1.13.11.27). Catalysed by 4-hydroxyphenylpyruvate dioxygenase: DR62_1013, DR62_3743.
* 2-Polyprenyl-6-methoxyphenol + Oxygen <=> 2-Polyprenyl-6-methoxy-1,4-benzoquinone + H2O (R08773, EC 1.14.13.-). Catalysed by 2-octaprenyl-6-methoxyphenol hydroxylase: DR62_613.
* 2-Polyprenyl-6-methoxy-1,4-benzoquinone + S-Adenosyl-L-methionine <=> 2-Polyprenyl-3-methyl-6-methoxy-1,4-benzoquinone + S-Adenosyl-L-homocysteine (R08774). Catalysed by demethylmenaquinone methyltransferase / 2-methoxy-6-polyprenyl-1,4-benzoquinol methylase: DR62_1753.

Other genes on the map
* DR62_48: sterol-binding protein [K24843]

Name of this pathway: Ubiquinone and other terpenoid-quinone biosynthesis - Burkholderia thailandensis 2003015869
KEGG pathway btha00130
Class: Metabolism > Metabolism of cofactors and vitamins

Ubiquinone (UQ), also called coenzyme Q, and plastoquinone (PQ) are electron carriers in oxidative phosphorylation and photosynthesis, respectively. The quinoid nucleus of ubiquinone is derived from the shikimate pathway; 4-hydroxybenzoate is directly formed from chorismate in bacteria, while it can be formed from either chorismate or tyrosine in yeast. The following biosynthesis of terpenoid moiety involves reactions of prenylation, decarboxylation, and three hydroxylations alternating with three methylations. The order of these reactions are somewhat different between bacteria and yeast. Phylloquinone (vitamin K1), menaquinone (vitamin K2), and tocopherol (vitamin E) are fat-soluble vitamins. Phylloquinone is a compound present in all photosynthetic plants serving as a cofactor for photosystem I-mediated electron transport. Menaquinone is an obligatory component of the electron-transfer pathway in bacteria.

Modules complete in this genome
* Ubiquinone biosynthesis, prokaryotes, chorismate (+ polyprenyl-PP) => ubiquinol (M00117)
* Ubiquinone biosynthesis, O2-independent, prokaryotes, chorismate (+ polyprenyl-PP) => ubiquinol (M00989)
